One subsystem of Parageobacillus_toebii_MAG_01__testmultiplegenomes_RAST_fbamodel_SEED_model (TheMEMOLab/SalmonMicrobialGenomeAtlas_SMGA), a genome-scale metabolic model of Parageobacillus toebii: 107 reactions and 79 genes.
The model file names no subsystems; reactions are grouped by the subsystem or pathway that their identifiers have in BiGG, VMH, KEGG or MetaCyc, so a group may be only a fragment of its pathway.

reaction | equation | compartment | EC | gene rule | PMID
Transport of dicarboxylates extracellular | H+ [extracellular_0] + Fumarate [extracellular_0] <-> H+ [cytosol_0] + Fumarate [cytosol_0] | several | 2.A.56.-.- | Parageobacillus_toebii_MAG_01__testmultiplegenomes.RAST.CDS.2127 or Parageobacillus_toebii_MAG_01__testmultiplegenomes.RAST.CDS.2126 | -
hydrogenase (ubiquinone-8: 2 protons) (periplasm) | 2 H+ [cytosol_0] + H2 [cytosol_0] + Ubiquinone-8 [cytosol_0] -> 2 H+ [extracellular_0] + Ubiquinol-8 [cytosol_0] | several | 1.18.99.1 | Parageobacillus_toebii_MAG_01__testmultiplegenomes.RAST.CDS.1607 | -
Ammonia transport via diffusion | NH3 [extracellular_0] <-> NH3 [cytosol_0] | several | - | Parageobacillus_toebii_MAG_01__testmultiplegenomes.RAST.CDS.1366 | -
phosphate transporting ATPase | H2O [cytosol_0] + ATP [cytosol_0] + Phosphate [extracellular_0] -> ADP [cytosol_0] + 2 Phosphate [cytosol_0] + H+ [cytosol_0] | several | 3.6.3.27, 3.A.1.7.-, 7.3.2.1 | Parageobacillus_toebii_MAG_01__testmultiplegenomes.RAST.CDS.856 or Parageobacillus_toebii_MAG_01__testmultiplegenomes.RAST.CDS.1273 or Parageobacillus_toebii_MAG_01__testmultiplegenomes.RAST.CDS.1511 or (Parageobacillus_toebii_MAG_01__testmultiplegenomes.RAST.CDS.1414 or Parageobacillus_toebii_MAG_01__testmultiplegenomes.RAST.CDS.272) or Parageobacillus_toebii_MAG_01__testmultiplegenomes.RAST.CDS.1274 | -
NADH dehydrogenase (ubiquinone-8 & 3.5 protons) | NADH [cytosol_0] + 4.5 H+ [cytosol_0] + Ubiquinone-8 [cytosol_0] -> NAD [cytosol_0] + 3.5 H+ [extracellular_0] + Ubiquinol-8 [cytosol_0] | several | 1.6.5.3 | Parageobacillus_toebii_MAG_01__testmultiplegenomes.RAST.CDS.1398 | -
L-lactate reversible transport via proton symport | H+ [extracellular_0] + L-Lactate [extracellular_0] <-> H+ [cytosol_0] + L-Lactate [cytosol_0] | several | - | Parageobacillus_toebii_MAG_01__testmultiplegenomes.RAST.CDS.1530 or Parageobacillus_toebii_MAG_01__testmultiplegenomes.RAST.CDS.544 or Parageobacillus_toebii_MAG_01__testmultiplegenomes.RAST.CDS.1797 | -
Inorganic phosphate transporter | Phosphate [cytosol_0] + H+ [cytosol_0] -> Phosphate [extracellular_0] + H+ [extracellular_0] | several | 2.A.20.-.- | Parageobacillus_toebii_MAG_01__testmultiplegenomes.RAST.CDS.2246 | -
D glucose transport via PEP Pyr PTS | D-Glucose [extracellular_0] + Phosphoenolpyruvate [cytosol_0] -> Pyruvate [cytosol_0] + D-glucose-6-phosphate [cytosol_0] | several | - | Parageobacillus_toebii_MAG_01__testmultiplegenomes.RAST.CDS.1658 or Parageobacillus_toebii_MAG_01__testmultiplegenomes.RAST.CDS.1382 | -
D-fructose transport via PEP:Pyr PTS | Phosphoenolpyruvate [cytosol_0] + D-Fructose [extracellular_0] <-> Pyruvate [cytosol_0] + D-fructose-1-phosphate [cytosol_0] | several | - | Parageobacillus_toebii_MAG_01__testmultiplegenomes.RAST.CDS.401 or Parageobacillus_toebii_MAG_01__testmultiplegenomes.RAST.CDS.401 or Parageobacillus_toebii_MAG_01__testmultiplegenomes.RAST.CDS.401 | -
trehalose transport via PEP:Pyr PTS | Phosphoenolpyruvate [cytosol_0] + TRHL [extracellular_0] <-> Pyruvate [cytosol_0] + Trehalose 6-phosphate [cytosol_0] | several | - | (Parageobacillus_toebii_MAG_01__testmultiplegenomes.RAST.CDS.2267 or Parageobacillus_toebii_MAG_01__testmultiplegenomes.RAST.CDS.2266) or (Parageobacillus_toebii_MAG_01__testmultiplegenomes.RAST.CDS.2267 or Parageobacillus_toebii_MAG_01__testmultiplegenomes.RAST.CDS.2266) | -
N-acetylmuramate transport via PEP:Pyr PTS (periplasm) | Phosphoenolpyruvate [cytosol_0] + N-Acetylmuramate [extracellular_0] <-> Pyruvate [cytosol_0] + MurNAc 6-phosphate [cytosol_0] | several | - | Parageobacillus_toebii_MAG_01__testmultiplegenomes.RAST.CDS.1743 or Parageobacillus_toebii_MAG_01__testmultiplegenomes.RAST.CDS.1743 | -
O2 transport via diffusion | O2 [extracellular_0] -> O2 [cytosol_0] | several | - | unknown gene | -
CO2 transporter via diffusion | CO2 [extracellular_0] <-> CO2 [cytosol_0] | several | - | unknown gene | -
Methane Transport | Methane [extracellular_0] <-> Methane [cytosol_0] | several | - | unknown gene | -
Proton sodium antiport | 2 H+ [cytosol_0] + Na+ [extracellular_0] <-> 2 H+ [extracellular_0] + Na+ [cytosol_0] | several | - | Parageobacillus_toebii_MAG_01__testmultiplegenomes.RAST.CDS.2097 or (Parageobacillus_toebii_MAG_01__testmultiplegenomes.RAST.CDS.164 or Parageobacillus_toebii_MAG_01__testmultiplegenomes.RAST.CDS.473) or (Parageobacillus_toebii_MAG_01__testmultiplegenomes.RAST.CDS.473 or Parageobacillus_toebii_MAG_01__testmultiplegenomes.RAST.CDS.164) or (Parageobacillus_toebii_MAG_01__testmultiplegenomes.RAST.CDS.106 or Parageobacillus_toebii_MAG_01__testmultiplegenomes.RAST.CDS.107) or Parageobacillus_toebii_MAG_01__testmultiplegenomes.RAST.CDS.501 | -
hydrogen transport via diffusion (extracellular to periplasm) | H2 [cytosol_0] <-> H2 [extracellular_0] | several | - | unknown gene | -
H2Ot5 | H2O [extracellular_0] <-> H2O [cytosol_0] | several | - | unknown gene | -
Transport of succinate extracellular | Succinate [extracellular_0] + H+ [extracellular_0] <-> Succinate [cytosol_0] + H+ [cytosol_0] | several | 2.A.56.-.- | Parageobacillus_toebii_MAG_01__testmultiplegenomes.RAST.CDS.2127 or Parageobacillus_toebii_MAG_01__testmultiplegenomes.RAST.CDS.2126 | -
L-methionine R-oxide transport via ABC system | H2O [cytosol_0] + ATP [cytosol_0] + L-methionine R-oxide [extracellular_0] -> ADP [cytosol_0] + Phosphate [cytosol_0] + H+ [cytosol_0] + L-methionine R-oxide [cytosol_0] | several | - | Parageobacillus_toebii_MAG_01__testmultiplegenomes.RAST.CDS.2116 and (Parageobacillus_toebii_MAG_01__testmultiplegenomes.RAST.CDS.2115 or Parageobacillus_toebii_MAG_01__testmultiplegenomes.RAST.CDS.990) | -
phosphate ABC transporter permease protein | PPi [cytosol_0] + H+ [cytosol_0] -> PPi [extracellular_0] + H+ [extracellular_0] | several | - | Parageobacillus_toebii_MAG_01__testmultiplegenomes.RAST.CDS.2246 | -
Cob(1)alamin transport via ABC system (periplasm) | H2O [cytosol_0] + ATP [cytosol_0] + Cbl [extracellular_0] -> ADP [cytosol_0] + Phosphate [cytosol_0] + H+ [cytosol_0] + Cbl [cytosol_0] | several | 3.6.3.33 | Parageobacillus_toebii_MAG_01__testmultiplegenomes.RAST.CDS.2249 or Parageobacillus_toebii_MAG_01__testmultiplegenomes.RAST.CDS.358 | -
ATP phosphohydrolase glycerol 3 phosphate importing | H2O [cytosol_0] + ATP [cytosol_0] + Glycerol-3-phosphate [extracellular_0] -> ADP [cytosol_0] + Phosphate [cytosol_0] + H+ [cytosol_0] + Glycerol-3-phosphate [cytosol_0] | several | 3.6.3.20, 7.6.2.j | Parageobacillus_toebii_MAG_01__testmultiplegenomes.RAST.CDS.1666 or Parageobacillus_toebii_MAG_01__testmultiplegenomes.RAST.CDS.1667 or Parageobacillus_toebii_MAG_01__testmultiplegenomes.RAST.CDS.1668 | -
calcium transport in/out via proton antiporter | Ca2+ [cytosol_0] + H+ [extracellular_0] <-> Ca2+ [extracellular_0] + H+ [cytosol_0] | several | 2.A.19.-.- | Parageobacillus_toebii_MAG_01__testmultiplegenomes.RAST.CDS.1252 or Parageobacillus_toebii_MAG_01__testmultiplegenomes.RAST.CDS.862 | -
nonpolar amino acid transporting ATPase | H2O [cytosol_0] + ATP [cytosol_0] + L-Leucine [extracellular_0] -> ADP [cytosol_0] + Phosphate [cytosol_0] + H+ [cytosol_0] + L-Leucine [cytosol_0] | several | 3.6.3.22 | Parageobacillus_toebii_MAG_01__testmultiplegenomes.RAST.CDS.834 or Parageobacillus_toebii_MAG_01__testmultiplegenomes.RAST.CDS.740 or Parageobacillus_toebii_MAG_01__testmultiplegenomes.RAST.CDS.833 or Parageobacillus_toebii_MAG_01__testmultiplegenomes.RAST.CDS.739 | -
Branched chain amino acid:H+ symporter (Leucine) | H+ [extracellular_0] + L-Leucine [extracellular_0] <-> L-Leucine [cytosol_0] + H+ [cytosol_0] | several | - | unknown gene | -
oligopeptide transporting ATPase | H2O [cytosol_0] + ATP [cytosol_0] + Cys-Gly [extracellular_0] -> ADP [cytosol_0] + Phosphate [cytosol_0] + H+ [cytosol_0] + Cys-Gly [cytosol_0] | several | 3.6.3.23, 3.A.1.5.- | Parageobacillus_toebii_MAG_01__testmultiplegenomes.RAST.CDS.1556 | -
arginine/ornithine antiporter (periplasm) | L-Arginine [extracellular_0] + Ornithine [cytosol_0] <-> L-Arginine [cytosol_0] + Ornithine [extracellular_0] | several | - | Parageobacillus_toebii_MAG_01__testmultiplegenomes.RAST.CDS.1275 or Parageobacillus_toebii_MAG_01__testmultiplegenomes.RAST.CDS.429 | -
ARGt2 | L-Arginine [extracellular_0] + H+ [extracellular_0] <-> L-Arginine [cytosol_0] + H+ [cytosol_0] | several | - | Parageobacillus_toebii_MAG_01__testmultiplegenomes.RAST.CDS.134 | -
nonpolar amino acid transporting ATPase | H2O [cytosol_0] + ATP [cytosol_0] + L-Methionine [extracellular_0] -> ADP [cytosol_0] + Phosphate [cytosol_0] + L-Methionine [cytosol_0] + H+ [cytosol_0] | several | 3.6.3.22 | ((Parageobacillus_toebii_MAG_01__testmultiplegenomes.RAST.CDS.990 or Parageobacillus_toebii_MAG_01__testmultiplegenomes.RAST.CDS.2115) and Parageobacillus_toebii_MAG_01__testmultiplegenomes.RAST.CDS.2116) or Parageobacillus_toebii_MAG_01__testmultiplegenomes.RAST.CDS.2117 | -
L-methionine reversible transport via proton symport | H+ [extracellular_0] + L-Methionine [extracellular_0] <-> H+ [cytosol_0] + L-Methionine [cytosol_0] | several | - | unknown gene | -
cytochrome oxidase bo3 (ubiquinol-8: 2.5 protons) | 0.5 O2 [cytosol_0] + 2.5 H+ [cytosol_0] + Ubiquinol-8 [cytosol_0] -> H2O [cytosol_0] + 2.5 H+ [extracellular_0] + Ubiquinone-8 [cytosol_0] | several | - | (Parageobacillus_toebii_MAG_01__testmultiplegenomes.RAST.CDS.1606 and Parageobacillus_toebii_MAG_01__testmultiplegenomes.RAST.CDS.1607) or Parageobacillus_toebii_MAG_01__testmultiplegenomes.RAST.CDS.1258 | -
zinc transport via ABC system | H2O [cytosol_0] + ATP [cytosol_0] + Zn2+ [extracellular_0] -> ADP [cytosol_0] + Phosphate [cytosol_0] + Zn2+ [cytosol_0] + H+ [cytosol_0] | several | 3.A.1.15.-, 7.2.2.s | Parageobacillus_toebii_MAG_01__testmultiplegenomes.RAST.CDS.1120 | -
D methionine transport via ABC system | H2O [cytosol_0] + ATP [cytosol_0] + D-Methionine [extracellular_0] -> ADP [cytosol_0] + Phosphate [cytosol_0] + H+ [cytosol_0] + D-Methionine [cytosol_0] | several | 7.4.2.j | (Parageobacillus_toebii_MAG_01__testmultiplegenomes.RAST.CDS.2115 or Parageobacillus_toebii_MAG_01__testmultiplegenomes.RAST.CDS.990) and Parageobacillus_toebii_MAG_01__testmultiplegenomes.RAST.CDS.2116 | -
putrescine transport via ABC system | H2O [cytosol_0] + ATP [cytosol_0] + Putrescine [extracellular_0] -> ADP [cytosol_0] + Phosphate [cytosol_0] + H+ [cytosol_0] + Putrescine [cytosol_0] | several | 3.6.3.31 | Parageobacillus_toebii_MAG_01__testmultiplegenomes.RAST.CDS.861 | -
Transport of putrescine extracellular | Putrescine [extracellular_0] + H+ [extracellular_0] <-> H+ [cytosol_0] + Putrescine [cytosol_0] | several | - | unknown gene | -
Xanthine ion-coupled transport | H+ [extracellular_0] + XAN [extracellular_0] <-> H+ [cytosol_0] + XAN [cytosol_0] | several | 2.A.40.-.- | Parageobacillus_toebii_MAG_01__testmultiplegenomes.RAST.CDS.1041 | -
3-phenylpropionate transport via proton symport, reversible (periplasm) | H+ [extracellular_0] + Phenylpropanoate [extracellular_0] <-> H+ [cytosol_0] + Phenylpropanoate [cytosol_0] | several | - | Parageobacillus_toebii_MAG_01__testmultiplegenomes.RAST.CDS.1495 | -
ATP phosphohydrolase vitamin B12 importing | H2O [cytosol_0] + ATP [cytosol_0] + Vitamin B12r [extracellular_0] -> ADP [cytosol_0] + Phosphate [cytosol_0] + H+ [cytosol_0] + Vitamin B12r [cytosol_0] | several | 3.6.3.33 | Parageobacillus_toebii_MAG_01__testmultiplegenomes.RAST.CDS.2249 or Parageobacillus_toebii_MAG_01__testmultiplegenomes.RAST.CDS.358 | -
iron (II) transport via diffusion (extracellular to periplasm) | Fe2+ [cytosol_0] <-> Fe2+ [extracellular_0] | several | - | Parageobacillus_toebii_MAG_01__testmultiplegenomes.RAST.CDS.77 | -
Maltose-ABC transport | H2O [cytosol_0] + ATP [cytosol_0] + Maltose [extracellular_0] -> ADP [cytosol_0] + Phosphate [cytosol_0] + H+ [cytosol_0] + Maltose [cytosol_0] | several | 3.6.3.18, 3.6.3.19, 3.A.1.1.- | (Parageobacillus_toebii_MAG_01__testmultiplegenomes.RAST.CDS.466 or Parageobacillus_toebii_MAG_01__testmultiplegenomes.RAST.CDS.1362) or Parageobacillus_toebii_MAG_01__testmultiplegenomes.RAST.CDS.1085 | -
L-tryptophan transport in via proton symport | L-Tryptophan [extracellular_0] + H+ [extracellular_0] <-> L-Tryptophan [cytosol_0] + H+ [cytosol_0] | several | 2.A.3.1.- | Parageobacillus_toebii_MAG_01__testmultiplegenomes.RAST.CDS.1513 | -
ATP phosphohydrolase ferric ion transporting | H2O [cytosol_0] + ATP [cytosol_0] + fe3 [extracellular_0] -> ADP [cytosol_0] + Phosphate [cytosol_0] + H+ [cytosol_0] + fe3 [cytosol_0] | several | 3.6.3.30, 7.2.2.e | unknown gene | -
Glycine betaine transport via proton symport reversible | H+ [extracellular_0] + BET [extracellular_0] <-> H+ [cytosol_0] + BET [cytosol_0] | several | 2.A.1.6.- | Parageobacillus_toebii_MAG_01__testmultiplegenomes.RAST.CDS.127 | -
phosphonate transporting ATPase | H2O [cytosol_0] + ATP [cytosol_0] + Phosphonate [extracellular_0] -> ADP [cytosol_0] + Phosphate [cytosol_0] + H+ [cytosol_0] + Phosphonate [cytosol_0] | several | 3.6.3.28, 7.3.2.2 | Parageobacillus_toebii_MAG_01__testmultiplegenomes.RAST.CDS.1874 | -
cobalt (Co+2) transport via diffusion (extracellular to periplasm) | Co2+ [cytosol_0] <-> Co2+ [extracellular_0] | several | - | Parageobacillus_toebii_MAG_01__testmultiplegenomes.RAST.CDS.587 | -
L-methionine S-oxide transport via ABC system | H2O [cytosol_0] + ATP [cytosol_0] + L-Methionine S-oxide [extracellular_0] -> ADP [cytosol_0] + Phosphate [cytosol_0] + H+ [cytosol_0] + L-Methionine S-oxide [cytosol_0] | several | - | Parageobacillus_toebii_MAG_01__testmultiplegenomes.RAST.CDS.2116 and (Parageobacillus_toebii_MAG_01__testmultiplegenomes.RAST.CDS.2115 or Parageobacillus_toebii_MAG_01__testmultiplegenomes.RAST.CDS.990) | -
D-malate transport in via proton symport | H+ [extracellular_0] + D-Malate [extracellular_0] <-> H+ [cytosol_0] + D-Malate [cytosol_0] | several | - | Parageobacillus_toebii_MAG_01__testmultiplegenomes.RAST.CDS.2127 | -
cytochrome oxidase bd (menaquinol-8: 2 protons) (periplasm) | 0.5 O2 [cytosol_0] + 2 H+ [cytosol_0] + Menaquinol 8 [cytosol_0] -> H2O [cytosol_0] + 2 H+ [extracellular_0] + Menaquinone 8 [cytosol_0] | several | - | Parageobacillus_toebii_MAG_01__testmultiplegenomes.RAST.CDS.1258 or Parageobacillus_toebii_MAG_01__testmultiplegenomes.RAST.CDS.1606 or Parageobacillus_toebii_MAG_01__testmultiplegenomes.RAST.CDS.1607 | -
cytochrome-c oxidase (H+/e- = 2) | 0.5 O2 [cytosol_0] + 6 H+ [cytosol_0] + 2 Cytochrome c2+ [cytosol_0] -> H2O [cytosol_0] + 4 H+ [extracellular_0] + 2 Cytochrome c3+ [cytosol_0] | several | 1.9.3.1 | (Parageobacillus_toebii_MAG_01__testmultiplegenomes.RAST.CDS.318 or Parageobacillus_toebii_MAG_01__testmultiplegenomes.RAST.CDS.689) and Parageobacillus_toebii_MAG_01__testmultiplegenomes.RAST.CDS.317 and (Parageobacillus_toebii_MAG_01__testmultiplegenomes.RAST.CDS.1014 or Parageobacillus_toebii_MAG_01__testmultiplegenomes.RAST.CDS.690) | -
nonpolar amino acid transporting ATPase | H2O [cytosol_0] + ATP [cytosol_0] + L-Isoleucine [extracellular_0] -> ADP [cytosol_0] + Phosphate [cytosol_0] + H+ [cytosol_0] + L-Isoleucine [cytosol_0] | several | 3.6.3.22 | Parageobacillus_toebii_MAG_01__testmultiplegenomes.RAST.CDS.834 or Parageobacillus_toebii_MAG_01__testmultiplegenomes.RAST.CDS.740 or Parageobacillus_toebii_MAG_01__testmultiplegenomes.RAST.CDS.739 or Parageobacillus_toebii_MAG_01__testmultiplegenomes.RAST.CDS.833 | -
Branched chain amino acid:H+ symporter (Isoleucine) | H+ [extracellular_0] + L-Isoleucine [extracellular_0] <-> L-Isoleucine [cytosol_0] + H+ [cytosol_0] | several | - | unknown gene | -
Biotin ABC transporter | H2O [cytosol_0] + ATP [cytosol_0] + BIOT [extracellular_0] -> ADP [cytosol_0] + Phosphate [cytosol_0] + H+ [cytosol_0] + BIOT [cytosol_0] | several | - | Parageobacillus_toebii_MAG_01__testmultiplegenomes.RAST.CDS.1587 or Parageobacillus_toebii_MAG_01__testmultiplegenomes.RAST.CDS.1389 | -
Biotin uptake | BIOT [extracellular_0] + H+ [extracellular_0] <-> H+ [cytosol_0] + BIOT [cytosol_0] | several | - | unknown gene | -
Vitamin ABC transport | H2O [cytosol_0] + ATP [cytosol_0] + Vitamin B12 [extracellular_0] -> ADP [cytosol_0] + Phosphate [cytosol_0] + H+ [cytosol_0] + Vitamin B12 [cytosol_0] | several | - | Parageobacillus_toebii_MAG_01__testmultiplegenomes.RAST.CDS.358 or Parageobacillus_toebii_MAG_01__testmultiplegenomes.RAST.CDS.2249 | -
ATP phosphohydrolase polar amino acid importing | H2O [cytosol_0] + ATP [cytosol_0] + L-Glutamine [extracellular_0] -> ADP [cytosol_0] + Phosphate [cytosol_0] + L-Glutamine [cytosol_0] + H+ [cytosol_0] | several | 3.6.3.21, 7.4.2.1 | Parageobacillus_toebii_MAG_01__testmultiplegenomes.RAST.CDS.884 or (Parageobacillus_toebii_MAG_01__testmultiplegenomes.RAST.CDS.2327 or Parageobacillus_toebii_MAG_01__testmultiplegenomes.RAST.CDS.886 or Parageobacillus_toebii_MAG_01__testmultiplegenomes.RAST.CDS.885) | -
L-glutamine reversible transport via proton symport | H+ [extracellular_0] + L-Glutamine [extracellular_0] <-> H+ [cytosol_0] + L-Glutamine [cytosol_0] | several | - | unknown gene | -
nonpolar amino acid transporting ATPase | H2O [cytosol_0] + ATP [cytosol_0] + L-Valine [extracellular_0] -> ADP [cytosol_0] + Phosphate [cytosol_0] + H+ [cytosol_0] + L-Valine [cytosol_0] | several | 3.6.3.22 | Parageobacillus_toebii_MAG_01__testmultiplegenomes.RAST.CDS.834 or Parageobacillus_toebii_MAG_01__testmultiplegenomes.RAST.CDS.740 or Parageobacillus_toebii_MAG_01__testmultiplegenomes.RAST.CDS.739 or Parageobacillus_toebii_MAG_01__testmultiplegenomes.RAST.CDS.833 | -
L-valine transport in via proton symport | H+ [extracellular_0] + L-Valine [extracellular_0] <-> L-Valine [cytosol_0] + H+ [cytosol_0] | several | - | unknown gene | -
Methanol diffusion | Methanol [extracellular_0] <-> Methanol [cytosol_0] | several | - | unknown gene | -
Potassium uptake | K+ [extracellular_0] <-> K+ [cytosol_0] | several | 1.A.1.-.- | Parageobacillus_toebii_MAG_01__testmultiplegenomes.RAST.CDS.508 | -
Adenosylcobalamin transport via ABC system (periplasm) | H2O [cytosol_0] + ATP [cytosol_0] + Calomide [extracellular_0] -> ADP [cytosol_0] + Phosphate [cytosol_0] + H+ [cytosol_0] + Calomide [cytosol_0] | several | 3.6.3.33 | Parageobacillus_toebii_MAG_01__testmultiplegenomes.RAST.CDS.358 or Parageobacillus_toebii_MAG_01__testmultiplegenomes.RAST.CDS.2249 | -
D-alanyl-D-alanine (DalaDala) transport via ABC system (periplasm) | H2O [cytosol_0] + ATP [cytosol_0] + Ala-Ala [extracellular_0] -> ADP [cytosol_0] + Phosphate [cytosol_0] + H+ [cytosol_0] + Ala-Ala [cytosol_0] | several | 3.6.3.23 | Parageobacillus_toebii_MAG_01__testmultiplegenomes.RAST.CDS.1556 | -
TRANS-RXN-213.ce | Formate [cytosol_0] + Oxalate [extracellular_0] <-> Formate [extracellular_0] + Oxalate [cytosol_0] | several | - | Parageobacillus_toebii_MAG_01__testmultiplegenomes.RAST.CDS.327 | -
Aspartate-H+ symport | H+ [extracellular_0] + L-Aspartate [extracellular_0] <-> L-Aspartate [cytosol_0] + H+ [cytosol_0] | several | - | unknown gene | -
L-cysteine reversible transport via proton symport | H+ [extracellular_0] + L-Cysteine [extracellular_0] <-> L-Cysteine [cytosol_0] + H+ [cytosol_0] | several | - | unknown gene | -
S adenosylmethionine permease SAM3 | H+ [extracellular_0] + S-Adenosyl-L-methionine [extracellular_0] <-> H+ [cytosol_0] + S-Adenosyl-L-methionine [cytosol_0] | several | - | unknown gene | -
L-asparagine transport in via proton symport | H+ [extracellular_0] + L-Asparagine [extracellular_0] <-> L-Asparagine [cytosol_0] + H+ [cytosol_0] | several | - | unknown gene | -
folate transport via proton simport | H+ [extracellular_0] + Folate [extracellular_0] <-> Folate [cytosol_0] + H+ [cytosol_0] | several | - | unknown gene | -
Pyridoxal transport | Pyridoxal [extracellular_0] <-> Pyridoxal [cytosol_0] | several | - | unknown gene | -
riboflavin transport in via proton symport | H+ [extracellular_0] + Riboflavin [extracellular_0] <-> Riboflavin [cytosol_0] + H+ [cytosol_0] | several | - | unknown gene | -
Thiamine transporter | Thiamin [extracellular_0] + H+ [extracellular_0] <-> Thiamin [cytosol_0] + H+ [cytosol_0] | several | - | unknown gene | -
PHEt6 | H+ [extracellular_0] + L-Phenylalanine [extracellular_0] <-> L-Phenylalanine [cytosol_0] + H+ [cytosol_0] | several | 2.A.3.1.- | unknown gene | -
Heme transport via ABC system | ATP [cytosol_0] + H2O [cytosol_0] + Heme [extracellular_0] <-> Heme [cytosol_0] + Phosphate [cytosol_0] + ADP [cytosol_0] + H+ [cytosol_0] | several | - | unknown gene | -
L-alanine transport in via proton symport | L-Alanine [extracellular_0] + H+ [extracellular_0] <-> H+ [cytosol_0] + L-Alanine [cytosol_0] | several | - | unknown gene | -
Pantothenate reversible transport via proton symport | H+ [extracellular_0] + PAN [extracellular_0] <-> PAN [cytosol_0] + H+ [cytosol_0] | several | - | unknown gene | -
SERt2 | H+ [extracellular_0] + L-Serine [extracellular_0] <-> L-Serine [cytosol_0] + H+ [cytosol_0] | several | 2.A.42.-.- | unknown gene | -
THRt2 | L-Threonine [extracellular_0] + H+ [extracellular_0] <-> L-Threonine [cytosol_0] + H+ [cytosol_0] | several | - | unknown gene | -
glycine transport in/out via proton symport | Glycine [extracellular_0] + H+ [extracellular_0] <-> H+ [cytosol_0] + Glycine [cytosol_0] | several | 2.A.3.1.- | unknown gene | -
TYRt6 | L-Tyrosine [extracellular_0] + H+ [extracellular_0] <-> H+ [cytosol_0] + L-Tyrosine [cytosol_0] | several | 2.A.3.1.- | unknown gene | -
Nicotinate transport Plasma membrane | Niacin [extracellular_0] <-> Niacin [cytosol_0] | several | - | unknown gene | -
HISt2 | H+ [extracellular_0] + L-Histidine [extracellular_0] <-> L-Histidine [cytosol_0] + H+ [cytosol_0] | several | - | unknown gene | -
dTTP reversible uniport | TTP [extracellular_0] -> TTP [cytosol_0] | several | - | unknown gene | -
NADP transporter | NADP [extracellular_0] -> NADP [cytosol_0] | several | - | unknown gene | -
4-Hydroxybenzoate transport via proton symport | H+ [extracellular_0] + 4-Hydroxybenzoate [extracellular_0] -> H+ [cytosol_0] + 4-Hydroxybenzoate [cytosol_0] | several | - | unknown gene | -
1,2 diacylglycerol transport via flipping (periplasm to cytoplasm, n-C18:0) | 1,2-Diacyl-sn-glycerol dioctadecanoyl [extracellular_0] -> 1,2-Diacyl-sn-glycerol dioctadecanoyl [cytosol_0] | several | - | unknown gene | -
sulfate transport in via proton symport | Sulfate [extracellular_0] + H+ [extracellular_0] -> Sulfate [cytosol_0] + H+ [cytosol_0] | several | 2.A.53.-.- | unknown gene | -
Chlorideproton antiport | H+ [cytosol_0] + 2 Cl- [extracellular_0] -> 2 Cl- [cytosol_0] + H+ [extracellular_0] | several | - | unknown gene | -
Uridine permease | Uridine [extracellular_0] + H+ [extracellular_0] -> H+ [cytosol_0] + Uridine [cytosol_0] | several | - | unknown gene | -
chorismate transport in/out via proton symport | H+ [extracellular_0] + Chorismate [extracellular_0] -> Chorismate [cytosol_0] + H+ [cytosol_0] | several | - | unknown gene | -
Copper transport via ABC system | Cu2+ [extracellular_0] + H2O [cytosol_0] + ATP [cytosol_0] -> Cu2+ [cytosol_0] + Phosphate [cytosol_0] + H+ [cytosol_0] + ADP [cytosol_0] | several | - | unknown gene | -
manganese transport in via proton symport | Mn2+ [extracellular_0] + H+ [extracellular_0] -> Mn2+ [cytosol_0] + H+ [cytosol_0] | several | 2.A.55.-.- | unknown gene | -
Transport of arabinose low affinity extracellular | D-Arabinose [extracellular_0] -> D-Arabinose [cytosol_0] | several | - | unknown gene | -
M-diaminopimelic acid ABC transport (periplasm) | H2O [cytosol_0] + ATP [cytosol_0] + meso-2,6-Diaminopimelate [extracellular_0] -> Phosphate [cytosol_0] + meso-2,6-Diaminopimelate [cytosol_0] + H+ [cytosol_0] + ADP [cytosol_0] | several | 7.4.2.- | unknown gene | -
CoA transporter | CoA [extracellular_0] -> CoA [cytosol_0] | several | - | unknown gene | -
cytochrome-c reductase (ubiquinol: 2 protons) | 2 Cytochrome-C-ox [cytosol_0] + Ubiquinol-8 [cytosol_0] -> 2 H+ [extracellular_0] + 2 Cytochrome-C-red [cytosol_0] + Ubiquinone-8 [cytosol_0] | several | - | unknown gene | -
cytochrome-c oxidase (2 protons translocated) | 6 H+ [cytosol_0] + 0.5 O2 [cytosol_0] + Cytochrome-C-red [cytosol_0] -> Cytochrome-C-ox [cytosol_0] + 4 H+ [extracellular_0] + H2O [cytosol_0] | several | - | unknown gene | -
Na plus Proline L symporter | L-Proline [extracellular_0] + Na+ [extracellular_0] <-> L-Proline [cytosol_0] + Na+ [cytosol_0] | several | - | Parageobacillus_toebii_MAG_01__testmultiplegenomes.RAST.CDS.1629 or Parageobacillus_toebii_MAG_01__testmultiplegenomes.RAST.CDS.1630 or Parageobacillus_toebii_MAG_01__testmultiplegenomes.RAST.CDS.1631 | -
L-proline transport via diffusion (extracellular to periplasm) | L-Proline [cytosol_0] -> L-Proline [extracellular_0] | several | - | Parageobacillus_toebii_MAG_01__testmultiplegenomes.RAST.CDS.127 | -
L-proline transport in via proton symport | H+ [cytosol_0] + L-Proline [cytosol_0] -> H+ [extracellular_0] + L-Proline [extracellular_0] | several | - | Parageobacillus_toebii_MAG_01__testmultiplegenomes.RAST.CDS.127 | -
Na plus glutamate symport | L-Glutamate [extracellular_0] + Na+ [extracellular_0] <-> L-Glutamate [cytosol_0] + Na+ [cytosol_0] | several | - | Parageobacillus_toebii_MAG_01__testmultiplegenomes.RAST.CDS.1578 | -
GLUt2 | H+ [cytosol_0] + L-Glutamate [cytosol_0] -> L-Glutamate [extracellular_0] + H+ [extracellular_0] | several | - | unknown gene | -
spermidine transport via ABC system | H2O [cytosol_0] + ATP [cytosol_0] + Spermidine [extracellular_0] -> ADP [cytosol_0] + Phosphate [cytosol_0] + H+ [cytosol_0] + Spermidine [cytosol_0] | several | 3.6.3.31 | Parageobacillus_toebii_MAG_01__testmultiplegenomes.RAST.CDS.861 | -
spermidine transport in via proton antiport | Spermidine [cytosol_0] + H+ [extracellular_0] <-> H+ [cytosol_0] + Spermidine [extracellular_0] | several | - | unknown gene | -
Mg2 plus importing ATPase | H2O [cytosol_0] + ATP [cytosol_0] + Mg [extracellular_0] -> ADP [cytosol_0] + Phosphate [cytosol_0] + H+ [cytosol_0] + Mg [cytosol_0] | several | 3.6.3.2, 7.2.2.m | unknown gene | -
magnesium transport in/out via permease (no H+) | Mg [cytosol_0] <-> Mg [extracellular_0] | several | 1.A.35.-.- | Parageobacillus_toebii_MAG_01__testmultiplegenomes.RAST.CDS.587 | -
L-lysine transport in via proton symport (periplasm) | L-Lysine [extracellular_0] + H+ [extracellular_0] <-> L-Lysine [cytosol_0] + H+ [cytosol_0] | several | - | Parageobacillus_toebii_MAG_01__testmultiplegenomes.RAST.CDS.2333 or Parageobacillus_toebii_MAG_01__testmultiplegenomes.RAST.CDS.1584 | -
L lysine transport out via proton antiport reversible | L-Lysine [cytosol_0] + H+ [extracellular_0] -> H+ [cytosol_0] + L-Lysine [extracellular_0] | several | - | unknown gene | -

Genes: Parageobacillus_toebii_MAG_01__testmultiplegenomes.RAST.CDS.2127, Parageobacillus_toebii_MAG_01__testmultiplegenomes.RAST.CDS.2126, Parageobacillus_toebii_MAG_01__testmultiplegenomes.RAST.CDS.1607, Parageobacillus_toebii_MAG_01__testmultiplegenomes.RAST.CDS.1366, Parageobacillus_toebii_MAG_01__testmultiplegenomes.RAST.CDS.856, Parageobacillus_toebii_MAG_01__testmultiplegenomes.RAST.CDS.1273, Parageobacillus_toebii_MAG_01__testmultiplegenomes.RAST.CDS.1511, Parageobacillus_toebii_MAG_01__testmultiplegenomes.RAST.CDS.1414, Parageobacillus_toebii_MAG_01__testmultiplegenomes.RAST.CDS.272, Parageobacillus_toebii_MAG_01__testmultiplegenomes.RAST.CDS.1274, Parageobacillus_toebii_MAG_01__testmultiplegenomes.RAST.CDS.1398, Parageobacillus_toebii_MAG_01__testmultiplegenomes.RAST.CDS.1530, Parageobacillus_toebii_MAG_01__testmultiplegenomes.RAST.CDS.544, Parageobacillus_toebii_MAG_01__testmultiplegenomes.RAST.CDS.1797, Parageobacillus_toebii_MAG_01__testmultiplegenomes.RAST.CDS.2246, Parageobacillus_toebii_MAG_01__testmultiplegenomes.RAST.CDS.1658, Parageobacillus_toebii_MAG_01__testmultiplegenomes.RAST.CDS.1382, Parageobacillus_toebii_MAG_01__testmultiplegenomes.RAST.CDS.2097, Parageobacillus_toebii_MAG_01__testmultiplegenomes.RAST.CDS.164, Parageobacillus_toebii_MAG_01__testmultiplegenomes.RAST.CDS.473, Parageobacillus_toebii_MAG_01__testmultiplegenomes.RAST.CDS.106, Parageobacillus_toebii_MAG_01__testmultiplegenomes.RAST.CDS.107, Parageobacillus_toebii_MAG_01__testmultiplegenomes.RAST.CDS.501, Parageobacillus_toebii_MAG_01__testmultiplegenomes.RAST.CDS.2116, Parageobacillus_toebii_MAG_01__testmultiplegenomes.RAST.CDS.2115, Parageobacillus_toebii_MAG_01__testmultiplegenomes.RAST.CDS.990, Parageobacillus_toebii_MAG_01__testmultiplegenomes.RAST.CDS.1629, Parageobacillus_toebii_MAG_01__testmultiplegenomes.RAST.CDS.1630, Parageobacillus_toebii_MAG_01__testmultiplegenomes.RAST.CDS.1631, Parageobacillus_toebii_MAG_01__testmultiplegenomes.RAST.CDS.2249, Parageobacillus_toebii_MAG_01__testmultiplegenomes.RAST.CDS.358, Parageobacillus_toebii_MAG_01__testmultiplegenomes.RAST.CDS.401, Parageobacillus_toebii_MAG_01__testmultiplegenomes.RAST.CDS.1666, Parageobacillus_toebii_MAG_01__testmultiplegenomes.RAST.CDS.1667, Parageobacillus_toebii_MAG_01__testmultiplegenomes.RAST.CDS.1668, Parageobacillus_toebii_MAG_01__testmultiplegenomes.RAST.CDS.1578, Parageobacillus_toebii_MAG_01__testmultiplegenomes.RAST.CDS.1252, Parageobacillus_toebii_MAG_01__testmultiplegenomes.RAST.CDS.862, Parageobacillus_toebii_MAG_01__testmultiplegenomes.RAST.CDS.834, Parageobacillus_toebii_MAG_01__testmultiplegenomes.RAST.CDS.740, Parageobacillus_toebii_MAG_01__testmultiplegenomes.RAST.CDS.833, Parageobacillus_toebii_MAG_01__testmultiplegenomes.RAST.CDS.739, Parageobacillus_toebii_MAG_01__testmultiplegenomes.RAST.CDS.1556, Parageobacillus_toebii_MAG_01__testmultiplegenomes.RAST.CDS.1275, Parageobacillus_toebii_MAG_01__testmultiplegenomes.RAST.CDS.429, Parageobacillus_toebii_MAG_01__testmultiplegenomes.RAST.CDS.2117, Parageobacillus_toebii_MAG_01__testmultiplegenomes.RAST.CDS.1606, Parageobacillus_toebii_MAG_01__testmultiplegenomes.RAST.CDS.1258, Parageobacillus_toebii_MAG_01__testmultiplegenomes.RAST.CDS.1120, Parageobacillus_toebii_MAG_01__testmultiplegenomes.RAST.CDS.861, Parageobacillus_toebii_MAG_01__testmultiplegenomes.RAST.CDS.134, Parageobacillus_toebii_MAG_01__testmultiplegenomes.RAST.CDS.1041, Parageobacillus_toebii_MAG_01__testmultiplegenomes.RAST.CDS.1495, Parageobacillus_toebii_MAG_01__testmultiplegenomes.RAST.CDS.77, Parageobacillus_toebii_MAG_01__testmultiplegenomes.RAST.CDS.466, Parageobacillus_toebii_MAG_01__testmultiplegenomes.RAST.CDS.1362, Parageobacillus_toebii_MAG_01__testmultiplegenomes.RAST.CDS.1085, Parageobacillus_toebii_MAG_01__testmultiplegenomes.RAST.CDS.2333, Parageobacillus_toebii_MAG_01__testmultiplegenomes.RAST.CDS.1584, Parageobacillus_toebii_MAG_01__testmultiplegenomes.RAST.CDS.1513, Parageobacillus_toebii_MAG_01__testmultiplegenomes.RAST.CDS.127, Parageobacillus_toebii_MAG_01__testmultiplegenomes.RAST.CDS.1874, Parageobacillus_toebii_MAG_01__testmultiplegenomes.RAST.CDS.587, Parageobacillus_toebii_MAG_01__testmultiplegenomes.RAST.CDS.2267, Parageobacillus_toebii_MAG_01__testmultiplegenomes.RAST.CDS.2266, Parageobacillus_toebii_MAG_01__testmultiplegenomes.RAST.CDS.318, Parageobacillus_toebii_MAG_01__testmultiplegenomes.RAST.CDS.689, Parageobacillus_toebii_MAG_01__testmultiplegenomes.RAST.CDS.317, Parageobacillus_toebii_MAG_01__testmultiplegenomes.RAST.CDS.1014, Parageobacillus_toebii_MAG_01__testmultiplegenomes.RAST.CDS.690, Parageobacillus_toebii_MAG_01__testmultiplegenomes.RAST.CDS.1587, Parageobacillus_toebii_MAG_01__testmultiplegenomes.RAST.CDS.1389, Parageobacillus_toebii_MAG_01__testmultiplegenomes.RAST.CDS.884, Parageobacillus_toebii_MAG_01__testmultiplegenomes.RAST.CDS.2327, Parageobacillus_toebii_MAG_01__testmultiplegenomes.RAST.CDS.886, Parageobacillus_toebii_MAG_01__testmultiplegenomes.RAST.CDS.885, Parageobacillus_toebii_MAG_01__testmultiplegenomes.RAST.CDS.508, Parageobacillus_toebii_MAG_01__testmultiplegenomes.RAST.CDS.1743, Parageobacillus_toebii_MAG_01__testmultiplegenomes.RAST.CDS.327

Subsystem: Transport